# Cardiolipin Biosynthesis CL(11:0/13:0/18:0/i-19:0) (SMP0224994)

Organism: Homo sapiens
Category: Metabolite Pathway / Metabolic

## Description
Cardiolipin (CL) is an important component of the inner mitochondrial membrane where it constitutes about 20% of the total lipid composition. It is essential for the optimal function of numerous enzymes that are involved in mitochondrial energy metabolism (Wikipedia). Cardiolipin biosynthesis occurs mainly in the mitochondria, but there also exists an alternative synthesis route for CDP-diacylglycerol that takes place in the endoplasmic reticulum. This second route may supplement this pathway. All membrane-localized enzymes are coloured dark green in the image. First, dihydroxyacetone phosphate (or glycerone phosphate) from glycolysis is used by the cytosolic enzyme glycerol-3-phosphate dehydrogenase [NAD(+)] to synthesize sn-glycerol 3-phosphate. Second, the mitochondrial outer membrane enzyme glycerol-3-phosphate acyltransferase esterifies an acyl-group to the sn-1 position of sn-glycerol 3-phosphate to form 1-acyl-sn-glycerol 3-phosphate (lysophosphatidic acid or LPA). Third, the enzyme 1-acyl-sn-glycerol-3-phosphate acyltransferase converts LPA into phosphatidic acid (PA or 1,2-diacyl-sn-glycerol 3-phosphate) by esterifying an acyl-group to the sn-2 position of the glycerol backbone. PA is then transferred to the inner mitochondrial membrane to continue cardiolipin synthesis. Fourth, magnesium-dependent phosphatidate cytidylyltransferase catalyzes the conversion of PA into CDP-diacylglycerol. Fifth, CDP-diacylglycerol--glycerol-3-phosphate 3-phosphatidyltransferase synthesizes phosphatidylglycerophosphate (PGP). Sixth, phosphatidylglycerophosphatase and protein-tyrosine phosphatase dephosphorylates PGP to form phosphatidylglycerol (PG). Last, cardiolipin synthase catalyzes the synthesis of cardiolipin by transferring a phosphatidyl group from a second CDP-diacylglycerol to PG. It requires a divalent metal cation cofactor.

## References
PMID 16678169, PMID 21173190, PMID 22409430, PMID 16460752, PMID 24549054, PMID 7772607, PMID 14702039, PMID 17974005